Cobalamin transport and metabolism - Corynebacterium glutamicum SCgG2
KEGG pathway cgg04980
Organism: Corynebacterium glutamicum SCgG2 (Prokaryotes > Bacteria > Actinomycetota > Corynebacterium)
The steps and any description are KEGG's general ones. This genome's genes are matched to them by orthology.
Class: Organismal Systems > Digestive system

## Interactions and regulation (reference wiring, genes placed by orthology)
* C629_12565 [MMAB] activates Cob(II)alamin by binding.
* Cobamide coenzyme activates C629_08450 [MUT]/C629_08455 [MUT].
* Cobamide coenzyme binds C629_08445 [MMAA].
* C629_08445 [MMAA] binds C629_08450 [MUT]/C629_08455 [MUT].

## Genes
* C629_12565: hypothetical protein [K00798; EC 2.5.1.17]
* C629_08445: membrane ATPase/protein kinase [K07588; EC 3.6.5.-]
* C629_08450: methylmalonyl-CoA mutase [K01847; EC 5.4.99.2]
* C629_08455: hypothetical protein [K01847; EC 5.4.99.2]
* C629_08345: methionine synthase I cobalamin-binding subunit [K00548; EC 2.1.1.13]
